Lipopolysaccharide biosynthesis in Stigmatella aurantiaca (strain DW4/3-1)
Subsystem of Path2Models BMID000000141424, a genome-scale metabolic model of Stigmatella aurantiaca (strain DW4/3-1). It holds 12 reactions and 20 genes.
The model assigns no subsystems; reactions are grouped by the KEGG pathway of their KEGG reaction, so a group may be only a fragment of its pathway. Arrows are two-way because the pipeline did not curate directions.

1. R05146 (MNXR37169_i), EC 2.3.1.-
   (KDO)2-(lauroyl)-lipid IVA + holo-[acyl-carrier protein] <=> a dodecanoyl-[acp] + (KDO)2-lipid IVA  (intracellular)
   Genes: STAUR_0623 or STAUR_1608

2. CMP-3-deoxy-D-manno-oct-2-ulosonate:(KDO)-lipid IVA 3-deoxy-D-manno-oct-2-ulosonate transferase (MNXR3620_i), EC 2.4.99.13
   H(+) + CMP + (KDO)2-lipid IVA <=> (KDO)-lipid IVA + CMP-3-deoxy-D-manno-octulosonate  (intracellular)
   Genes: STAUR_5564

3. CTP:3-deoxy-D-manno-octulosonate cytidylyltransferase (MNXR3174_i), EC 2.7.7.38
   H(+) + diphosphate(3-) + CMP-3-deoxy-D-manno-octulosonate <=> CTP(3-) + 3-deoxy-D-manno-octulosonate  (intracellular)
   Genes: STAUR_1667 or MetaCyc_GCZI_1667_MONOMER or MetaCyc_GCZI_5564_MONOMER

4. 3-Deoxy-D-manno-octulosonate-8-phosphate 8-phosphohydrolase (MNXR3175_i), EC 3.1.3.45
   phosphate + 3-deoxy-D-manno-octulosonate <=> 8-phosphonato-3-deoxy-D-manno-oct-2-ulosonate(3-) + H2O  (intracellular)
   Genes: STAUR_1653 or STAUR_8110 or MetaCyc_GCZI_1653_MONOMER

5. phosphoenolpyruvate:D-arabinose-5-phosphate C-(1-carboxyvinyl)transferase (phosphate-hydrolysing, 2-carboxy-2-oxoethyl-forming) (MNXR3176_i), EC 2.5.1.55, 4.1.2.16
   D-arabinose 5-phosphate + H2O + phosphoenolpyruvate <=> 8-phosphonato-3-deoxy-D-manno-oct-2-ulosonate(3-) + phosphate  (intracellular)
   Genes: STAUR_1654 or MetaCyc_GCZI_1654_MONOMER or MetaCyc_GCZI_6542_MONOMER

6. CMP-3-deoxy-D-manno-oct-2-ulosonate:lipid IVA 3-deoxy-D-manno-oct-2-ulosonate transferase (MNXR3619_i), EC 2.4.99.12
   H(+) + (KDO)-lipid IVA + CMP <=> lipid IVA(4-) + CMP-3-deoxy-D-manno-octulosonate  (intracellular)
   Genes: STAUR_5564

7. ATP:2,3,2',3'-tetrakis(3-hydroxytetradecanoyl)-D-glucosaminyl-beta-D-1,6-glucosaminyl-alpha-phosphate 4-O'-phosphotransferase (MNXR5010_i), EC 2.7.1.130
   H(+) + lipid IVA(4-) + ADP <=> lipid A disaccharide + ATP  (intracellular)
   Genes: STAUR_5561 or MetaCyc_GCZI_5561_MONOMER

8. UDP-2,3-bis(3-hydroxytetradecanoyl)glucosamine:2,3-bis-(3-hydroxytetradecanoyl)-alpha-D-glucosaminyl-1-phosphate 2,3-bis(3-hydroxytetradecanoyl)-glucosaminyltransferase (MNXR55674_i), EC 2.4.1.182
   H(+) + lipid A disaccharide + UDP <=> UDP-2,3-bis(3-hydroxytetradecanoyl)-D-glucosamine(2-) + lipid X(2-)  (intracellular)
   Genes: STAUR_5568 or MetaCyc_GCZI_5568_MONOMER

9. UDP-2,3-bis[(3R)-3-hydroxymyristoyl]-alpha-D-glucosamine 2,3-bis[(3R)-3-hydroxymyristoyl]-beta-D-glucosaminyl 1-phosphate phosphohydrolase (MNXR5314_i), EC 3.6.1.54
   2 H(+) + lipid X(2-) + UMP(2-) <=> UDP-2,3-bis(3-hydroxytetradecanoyl)-D-glucosamine(2-) + H2O  (intracellular)

10. (3R)-3-hydroxymyristoyl-[acyl-carrier protein]:UDP-3-O-[(3R)-3-hydroxymyristoyl]-alpha-D-glucosamine N-acetyltransferase (MNXR36061_i), EC 2.3.1.191
   UDP-2,3-bis(3-hydroxytetradecanoyl)-D-glucosamine(2-) + holo-[acyl-carrier protein] <=> (3R)-3-Hydroxytetradecanoyl-[acyl-carrier protein] + UDP-3-O-[(3R)-3-hydroxytetradecanoyl]-D-glucosamine(1-)  (intracellular)
   Genes: STAUR_5576

11. (R)-3-Hydroxytetradecanoly-[acyl-carrier-protein]:UDP-N-acetyl-glucosamine 3-O-(3-hydroxytetradecanoyl)transferase (MNXR36064_i), EC 2.3.1.129
   UDP-3-O-[(3R)-3-hydroxytetradecanoyl]-N-acetyl-alpha-D-glucosamine + holo-[acyl-carrier protein] <=> (3R)-3-Hydroxytetradecanoyl-[acyl-carrier protein] + UDP-N-acetyl-alpha-D-glucosamine(2-)  (intracellular)
   Genes: STAUR_5574

12. UDP-3-O-[(3R)-3-hydroxymyristoyl]-N-acetylglucosamine amidohydrolase (MNXR56025_i), EC 3.5.1.108
   H2O + UDP-3-O-[(3R)-3-hydroxytetradecanoyl]-N-acetyl-alpha-D-glucosamine <=> UDP-3-O-[(3R)-3-hydroxytetradecanoyl]-D-glucosamine(1-) + acetate  (intracellular)
   Genes: STAUR_5735 or MetaCyc_GCZI_5735_MONOMER

Genes: STAUR_1667, MetaCyc_GCZI_1667_MONOMER, MetaCyc_GCZI_5564_MONOMER, STAUR_1653, STAUR_8110, MetaCyc_GCZI_1653_MONOMER, STAUR_5561, MetaCyc_GCZI_5561_MONOMER, STAUR_5568, MetaCyc_GCZI_5568_MONOMER, STAUR_0623, STAUR_1608, STAUR_5564, STAUR_1654, MetaCyc_GCZI_1654_MONOMER, MetaCyc_GCZI_6542_MONOMER, STAUR_5576, STAUR_5735, MetaCyc_GCZI_5735_MONOMER, STAUR_5574